Vitamin B6 metabolism in Spiroplasma cantharicola
Subsystem of KBase model GCF_001281045.1, a genome-scale metabolic model of Spiroplasma cantharicola. It holds 3 reactions and 1 gene.
The model file names no subsystems; reactions are grouped by the subsystem or pathway that their identifiers have in BiGG, VMH, KEGG or MetaCyc, so a group may be only a fragment of its pathway.

1. D-erythrose 4-phosphate:NAD+ oxidoreductase, EC 1.2.1.72
   H2O + NAD + D-Erythrose4-phosphate -> NADH + 2 H+ + 4-Phosphoerythronate  (cytosol)
   Genes: SCANT_RS04390

2. pyridoxamine:2-oxoglutarate aminotransferase, EC 2.6.1.54
   2-Oxoglutarate + PM -> D-Glutamate + Pyridoxal  (cytosol)

3. Pyridoxal 5-phosphate synthase
   L-Glutamine + Glyceraldehyde3-phosphate + D-Ribulose5-phosphate -> 3 H2O + Phosphate + Pyridoxal phosphate + L-Glutamate + H+  (cytosol)